A KEGG organism pathway
Organism: Ruegeria sp. AD91A (Prokaryotes > Bacteria > Alphaproteobacteria > Ruegeria)
Projected from a reference pathway through KEGG orthologs, so not all of it need apply to this organism.

[Reactions]
* 5-Oxopentanoate <=> Glutarate. 5-Oxopentanoate + NAD+ + H2O <=> Glutarate + NADH + H+ (R02401, EC 1.2.1.20). Catalysed by succinate-semialdehyde dehydrogenase / glutarate-semialdehyde dehydrogenase: D1823_20125, D1823_14060.
* Glutaryl-CoA => Crotonoyl-CoA. Glutaryl-CoA + Electron-transferring flavoprotein <=> Crotonoyl-CoA + Reduced electron-transferring flavoprotein + CO2 (R02488, EC 1.3.8.6). Catalysed by glutaryl-CoA dehydrogenase: D1823_18885.
* Crotonoyl-CoA => (S)-3-Hydroxybutanoyl-CoA. (S)-3-Hydroxybutanoyl-CoA <=> Crotonoyl-CoA + H2O (R03026, EC 4.2.1.17). Catalysed by 3-hydroxyacyl-CoA dehydrogenase / enoyl-CoA hydratase / 3-hydroxybutyryl-CoA epimerase: D1823_08725.
* (S)-3-Hydroxybutanoyl-CoA <=> Acetoacetyl-CoA. (S)-3-Hydroxybutanoyl-CoA + NAD+ <=> Acetoacetyl-CoA + NADH + H+ (R01975, EC 1.1.1.35). Catalysed by 3-hydroxyacyl-CoA dehydrogenase / enoyl-CoA hydratase / 3-hydroxybutyryl-CoA epimerase: D1823_08725.
* Acetoacetyl-CoA => Acetyl-CoA. 2 Acetyl-CoA <=> CoA + Acetoacetyl-CoA (R00238, EC 2.3.1.9). Catalysed by acetyl-CoA C-acetyltransferase: D1823_08715, D1823_12330, D1823_16960, D1823_13750.
* Delta1-Piperideine-2-carboxylate => L-Pipecolate. L-Pipecolate + NADP+ <=> Delta1-Piperideine-2-carboxylate + NADPH + H+ (R02203, EC 1.5.1.21). Catalysed by delta1-piperideine-2-carboxylate reductase: D1823_08210.
* L-2-Aminoadipate 6-semialdehyde <=> L-2-Aminoadipate (R13037). Catalysed by L-aminoadipate-semialdehyde dehydrogenase: D1823_20800.
* [Dihydrolipoyllysine-residue succinyltransferase] S-glutaryldihydrolipoyllysine => Glutaryl-CoA. Glutaryl-CoA + Enzyme N6-(dihydrolipoyl)lysine <=> CoA + [Dihydrolipoyllysine-residue succinyltransferase] S-glutaryldihydrolipoyllysine (R02571, EC 2.3.1.61). Catalysed by 2-oxoglutarate dehydrogenase E2 component (dihydrolipoamide succinyltransferase): D1823_12225.
* Enzyme N6-(dihydrolipoyl)lysine => Enzyme N6-(lipoyl)lysine. Enzyme N6-(dihydrolipoyl)lysine + NAD+ <=> Enzyme N6-(lipoyl)lysine + NADH + H+ (R07618, EC 1.8.1.4). Catalysed by dihydrolipoyl dehydrogenase: lpdA (D1823_20450), lpdA (D1823_12235), lpdA (D1823_03600).
* 5-Aminopentanal => 5-Aminopentanoate. 5-Aminopentanal + NAD+ + H2O <=> 5-Aminopentanoate + NADH + H+ (R12215, EC 1.2.1.19). Catalysed by aminobutyraldehyde dehydrogenase: D1823_09000.
* L-Lysine => N6-(L-1,3-Dicarboxypropyl)-L-lysine. N6-(L-1,3-Dicarboxypropyl)-L-lysine + NAD+ + H2O <=> L-Lysine + 2-Oxoglutarate + NADH + H+ (R00715, EC 1.5.1.7). Catalysed by saccharopine dehydrogenase (NAD+, L-lysine forming): D1823_16465.
* D-Lysine <=> 6-Amino-2-oxohexanoate. D-Lysine + 2-Oxo acid <=> 6-Amino-2-oxohexanoate + D-Amino acid (R02851, EC 2.6.1.21). Catalysed by D-alanine transaminase: D1823_18185.
* 4-Trimethylammoniobutanal => 4-Trimethylammoniobutanoate. 4-Trimethylammoniobutanal + NAD+ + H2O <=> 4-Trimethylammoniobutanoate + NADH + H+ (R03283, EC 1.2.1.3). Catalysed by aldehyde dehydrogenase (NAD+): D1823_16210, D1823_16370, D1823_15940.

The pathway described above: Lysine degradation - Ruegeria sp. AD91A
KEGG pathway rua00310
Class: Metabolism > Amino acid metabolism
